One subsystem of blankName (saracardoso/Metabolic_Models), a genome-scale metabolic model of Homo sapiens: 13 reactions and 19 genes.

reaction | equation | compartment | EC | gene rule | PMID
MAR04078 | H2O + O2 + spermine -> 3-amino-propanal + H2O2 + spermidine | cytosol | 1.5.3.17 | SMOX | - Closed in the default model.
MAR04079 | 3-amino-propanal + H2O + NADP+ -> beta-alanine + 2 H+ + NADPH | cytosol | 1.2.1.3 | ALDH3A2 or ALDH2 or ALDH1B1 or ALDH9A1 or ALDH7A1 | - Closed in the default model.
MAR04425 | ATP + beta-alanine + histidine -> AMP + carnosine + H+ + PPi | cytosol | 6.3.2.11 | CARNS1 | 448355, 487087
MAR04427 | carnosine + H2O -> beta-alanine + histidine | cytosol | 3.4.13.3, 3.4.13.20 | CNDP2 or CNDP1 | 2334521, 4026801 Closed in the default model.
MAR07993 | 3-amino-propanal + H2O + NAD+ -> beta-alanine + 2 H+ + NADH | cytosol | 1.2.1.3 | ALDH3A2 or ALDH2 or ALDH1B1 or ALDH9A1 or ALDH7A1 | - Closed in the default model.
MAR07991 | H2O + O2 + spermidine -> 1,3-diaminopropane + 4-aminobutanal + H2O2 | cytosol | - | - | -
MAR07992 | 1,3-diaminopropane + H2O + O2 -> 3-amino-propanal + H+ + H2O2 + NH3 | cytosol | 1.4.3.6, 1.4.3.21, 1.4.3.22 | AOC1 or AOC3 or AOC2 | - Closed in the default model.
1, 3-Diaminopropane:Oxygen Oxidoreductase (Deaminating) | 1,3-diaminopropane + H2O + O2 -> 3-amino-propanal + H2O2 + NH4+ | cytosol | 1.4.3.6 | AOC1 or AOC3 or AOC2 | 15035803, 8920635, 9653080 Closed in the default model.
MAR04689 | 4-aminobutanal + H2O + NAD+ -> 4-aminobutyrate + 2 H+ + NADH | cytosol | - | ALDH9A1 | -
MAR04174 | aspartate + H+ -> beta-alanine + CO2 | cytosol | 4.1.1.11, 4.1.1.15 | GAD1 or GAD2 | 10411630, 12887686, 1516767, 2878977, 6387051, 6707648
MAR04330 | 3-oxopropanoate + glutamate -> AKG + beta-alanine | mitochondria | 2.6.1.55, 2.6.1.19 | ABAT | 10447691, 23842, 3113494, 3132542, 4154214, 4719123, 7851425 Closed in the default model.
MAR04347 | 3-ureidopropionate + H+ + H2O -> beta-alanine + CO2 + NH3 | cytosol | 3.5.1.6 | UPB1 | 10542323, 15638804, 3678231 Closed in the default model.
MAR04735 | acrylyl-CoA + H2O <-> 3-hydroxypropionyl-CoA | mitochondria | 4.2.1.17 | HADHA and EHHADH and ECHS1 | 10671535

Subsystem: Beta-alanine metabolism